Pathway: Biosynthesis of secondary metabolites - Phocaeicola coprophilus (part 1 of 2)
KEGG pathway pcop01110
Organism: Phocaeicola coprophilus (Prokaryotes > Bacteria > Bacteroidota > Phocaeicola)
The steps and any description are KEGG's general ones. This genome's genes are matched to them by orthology.
Class: Pathway map

[Valine/isoleucine biosynthesis, pyruvate => valine / 2-oxobutanoate => isoleucine (module M00019, complete in this genome)]
1. Pyruvate <=> (S)-2-Acetolactate. (S)-2-Acetolactate + CO2 <=> 2 Pyruvate (R00226, EC 2.2.1.6). Catalysed by acetolactate synthase I/II/III large subunit: ilvB (I6J50_03895); acetolactate synthase I/III small subunit: ilvN (I6J50_03900).
2. (S)-2-Acetolactate <=> 3-Hydroxy-3-methyl-2-oxobutanoic acid (R05071, EC 1.1.1.86). Catalysed by ketol-acid reductoisomerase: ilvC (I6J50_03910).
3. 3-Hydroxy-3-methyl-2-oxobutanoic acid <=> (R)-2,3-Dihydroxy-3-methylbutanoate. (R)-2,3-Dihydroxy-3-methylbutanoate + NADP+ <=> 3-Hydroxy-3-methyl-2-oxobutanoic acid + NADPH + H+ (R04440, EC 1.1.1.86). Catalysed by ketol-acid reductoisomerase: ilvC.
- Alternative to steps 2-3: (S)-2-Acetolactate => (R)-2,3-Dihydroxy-3-methylbutanoate. (R)-2,3-Dihydroxy-3-methylbutanoate + NADP+ <=> (S)-2-Acetolactate + NADPH + H+ (R04439, EC 1.1.1.86). Catalysed by ketol-acid reductoisomerase: ilvC.
4. (R)-2,3-Dihydroxy-3-methylbutanoate <=> 3-Methyl-2-oxobutanoic acid. (R)-2,3-Dihydroxy-3-methylbutanoate <=> 3-Methyl-2-oxobutanoic acid + H2O (R04441, EC 4.2.1.9). Catalysed by dihydroxy-acid dehydratase: ilvD (I6J50_03890).
5. 3-Methyl-2-oxobutanoic acid <=> L-Valine. L-Valine + 2-Oxoglutarate <=> 3-Methyl-2-oxobutanoic acid + L-Glutamate (R01214, EC 2.6.1.42). Catalysed by branched-chain amino acid aminotransferase: I6J50_00380.
6. New starting compound: 2-Oxobutanoate <=> (S)-2-Aceto-2-hydroxybutanoate. Pyruvate + 2-Oxobutanoate <=> (S)-2-Aceto-2-hydroxybutanoate + CO2 (R08648, EC 2.2.1.6). Catalysed by acetolactate synthase I/II/III large subunit: ilvB; acetolactate synthase I/III small subunit: ilvN.
7. (S)-2-Aceto-2-hydroxybutanoate <=> (R)-3-Hydroxy-3-methyl-2-oxopentanoate (R05069, EC 1.1.1.86). Catalysed by ketol-acid reductoisomerase: ilvC.
8. (R)-3-Hydroxy-3-methyl-2-oxopentanoate <=> (R)-2,3-Dihydroxy-3-methylpentanoate. (R)-2,3-Dihydroxy-3-methylpentanoate + NADP+ <=> (R)-3-Hydroxy-3-methyl-2-oxopentanoate + NADPH + H+ (R05068, EC 1.1.1.86). Catalysed by ketol-acid reductoisomerase: ilvC.
9. (R)-2,3-Dihydroxy-3-methylpentanoate <=> (S)-3-Methyl-2-oxopentanoic acid. (R)-2,3-Dihydroxy-3-methylpentanoate <=> (S)-3-Methyl-2-oxopentanoic acid + H2O (R05070, EC 4.2.1.9). Catalysed by dihydroxy-acid dehydratase: ilvD.
10. (S)-3-Methyl-2-oxopentanoic acid <=> L-Isoleucine. L-Isoleucine + 2-Oxoglutarate <=> (S)-3-Methyl-2-oxopentanoic acid + L-Glutamate (R02199, EC 2.6.1.42). Catalysed by branched-chain amino acid aminotransferase: I6J50_00380.

[Histidine biosynthesis, PRPP => histidine (module M00026, complete in this genome)]
1. 5-Phospho-alpha-D-ribose 1-diphosphate <=> 1-(5-Phospho-D-ribosyl)-ATP. 1-(5-Phospho-D-ribosyl)-ATP + Diphosphate <=> ATP + 5-Phospho-alpha-D-ribose 1-diphosphate (R01071, EC 2.4.2.17). Catalysed by ATP phosphoribosyltransferase: I6J50_03735.
2. 1-(5-Phospho-D-ribosyl)-ATP <=> Phosphoribosyl-AMP. 1-(5-Phospho-D-ribosyl)-ATP + H2O <=> Phosphoribosyl-AMP + Diphosphate (R04035, EC 3.6.1.31). Catalysed by phosphoribosyl-AMP cyclohydrolase / phosphoribosyl-ATP pyrophosphohydrolase: I6J50_03580.
3. Phosphoribosyl-AMP <=> 5-(5-Phospho-D-ribosylaminoformimino)-1-(5-phosphoribosyl)-imidazole-4-carboxamide. Phosphoribosyl-AMP + H2O <=> 5-(5-Phospho-D-ribosylaminoformimino)-1-(5-phosphoribosyl)-imidazole-4-carboxamide (R04037, EC 3.5.4.19). Catalysed by phosphoribosyl-AMP cyclohydrolase / phosphoribosyl-ATP pyrophosphohydrolase: I6J50_03580.
4. 5-(5-Phospho-D-ribosylaminoformimino)-1-(5-phosphoribosyl)-imidazole-4-carboxamide <=> N-(5'-Phospho-D-1'-ribulosylformimino)-5-amino-1-(5''-phospho-D-ribosyl)-4-imidazolecarboxamide (R04640, EC 5.3.1.16). Catalysed by phosphoribosylformimino-5-aminoimidazole carboxamide ribotide isomerase: hisA (I6J50_03590).
5. N-(5'-Phospho-D-1'-ribulosylformimino)-5-amino-1-(5''-phospho-D-ribosyl)-4-imidazolecarboxamide <=> D-erythro-1-(Imidazol-4-yl)glycerol 3-phosphate. N-(5'-Phospho-D-1'-ribulosylformimino)-5-amino-1-(5''-phospho-D-ribosyl)-4-imidazolecarboxamide + L-Glutamine <=> D-erythro-1-(Imidazol-4-yl)glycerol 3-phosphate + 1-(5'-Phosphoribosyl)-5-amino-4-imidazolecarboxamide + L-Glutamate (R04558, EC 4.3.2.10). Catalysed by imidazole glycerol-phosphate synthase subunit HisF: hisF (I6J50_03585); imidazole glycerol-phosphate synthase subunit HisH: hisH (I6J50_03595).
6. D-erythro-1-(Imidazol-4-yl)glycerol 3-phosphate <=> 3-(Imidazol-4-yl)-2-oxopropyl phosphate. D-erythro-1-(Imidazol-4-yl)glycerol 3-phosphate <=> 3-(Imidazol-4-yl)-2-oxopropyl phosphate + H2O (R03457, EC 4.2.1.19). Catalysed by imidazoleglycerol-phosphate dehydratase / histidinol-phosphatase: hisB (I6J50_03720).
7. 3-(Imidazol-4-yl)-2-oxopropyl phosphate <=> L-Histidinol phosphate. L-Histidinol phosphate + 2-Oxoglutarate <=> 3-(Imidazol-4-yl)-2-oxopropyl phosphate + L-Glutamate (R03243, EC 2.6.1.9). Catalysed by histidinol-phosphate aminotransferase: hisC (I6J50_03725).
8. L-Histidinol phosphate <=> L-Histidinol. L-Histidinol phosphate + H2O <=> L-Histidinol + Orthophosphate (R03013, EC 3.1.3.15). Catalysed by imidazoleglycerol-phosphate dehydratase / histidinol-phosphatase: hisB.
9. L-Histidinol <=> L-Histidinal. L-Histidinol + NAD+ <=> L-Histidinal + NADH + H+ (R03012, EC 1.1.1.23). Catalysed by histidinol dehydrogenase: hisD (I6J50_03730).
10. L-Histidinal <=> L-Histidine. L-Histidinal + H2O + NAD+ <=> L-Histidine + NADH + H+ (R01163, EC 1.1.1.23). Catalysed by histidinol dehydrogenase: hisD.

[Riboflavin biosynthesis, plants and bacteria, GTP => riboflavin/FMN/FAD (module M00125, complete in this genome)]
1. GTP <=> 2,5-Diamino-6-(5-phospho-D-ribosylamino)pyrimidin-4(3H)-one. GTP + 4 H2O <=> Formate + 2,5-Diamino-6-(5-phospho-D-ribosylamino)pyrimidin-4(3H)-one + 2 Orthophosphate (R00425, EC 3.5.4.25). Catalysed by 3,4-dihydroxy 2-butanone 4-phosphate synthase / GTP cyclohydrolase II: I6J50_11645.
2. 2,5-Diamino-6-(5-phospho-D-ribosylamino)pyrimidin-4(3H)-one <=> 5-Amino-6-(5'-phosphoribosylamino)uracil. 2,5-Diamino-6-(5-phospho-D-ribosylamino)pyrimidin-4(3H)-one + H2O <=> 5-Amino-6-(5'-phosphoribosylamino)uracil + Ammonia (R03459, EC 3.5.4.26). Catalysed by diaminohydroxyphosphoribosylaminopyrimidine deaminase / 5-amino-6-(5-phosphoribosylamino)uracil reductase: ribD (I6J50_16360).
3. 5-Amino-6-(5'-phosphoribosylamino)uracil <=> 5-Amino-6-(5'-phospho-D-ribitylamino)uracil. 5-Amino-6-(5'-phospho-D-ribitylamino)uracil + NADP+ <=> 5-Amino-6-(5'-phosphoribosylamino)uracil + NADPH + H+ (R03458, EC 1.1.1.193). Catalysed by diaminohydroxyphosphoribosylaminopyrimidine deaminase / 5-amino-6-(5-phosphoribosylamino)uracil reductase: ribD.
4. 5-Amino-6-(5'-phospho-D-ribitylamino)uracil <=> 5-Amino-6-(1-D-ribitylamino)uracil. 5-Amino-6-(5'-phospho-D-ribitylamino)uracil + H2O <=> 5-Amino-6-(1-D-ribitylamino)uracil + Orthophosphate (R07280, EC 3.1.3.104). Catalysed by 5-amino-6-(5-phospho-D-ribitylamino)uracil phosphatase: I6J50_07050.
5. New starting compound: D-Ribulose 5-phosphate <=> L-3,4-Dihydroxybutan-2-one 4-phosphate. D-Ribulose 5-phosphate <=> L-3,4-Dihydroxybutan-2-one 4-phosphate + Formate (R07281, EC 4.1.99.12). Catalysed by 3,4-dihydroxy 2-butanone 4-phosphate synthase / GTP cyclohydrolase II: I6J50_11645.
6. 5-Amino-6-(1-D-ribitylamino)uracil + L-3,4-Dihydroxybutan-2-one 4-phosphate <=> 6,7-Dimethyl-8-(D-ribityl)lumazine. 5-Amino-6-(1-D-ribitylamino)uracil + L-3,4-Dihydroxybutan-2-one 4-phosphate <=> 6,7-Dimethyl-8-(D-ribityl)lumazine + 2 H2O + Orthophosphate (R04457, EC 2.5.1.78). Catalysed by 6,7-dimethyl-8-ribityllumazine synthase: I6J50_09230.
7. 6,7-Dimethyl-8-(D-ribityl)lumazine <=> Riboflavin. 2 6,7-Dimethyl-8-(D-ribityl)lumazine <=> Riboflavin + 5-Amino-6-(1-D-ribitylamino)uracil (R00066, EC 2.5.1.9). Catalysed by riboflavin synthase: I6J50_08995.
8. Riboflavin <=> FMN. ATP + Riboflavin <=> ADP + FMN (R00549, EC 2.7.1.26). Catalysed by riboflavin kinase / FMN adenylyltransferase: I6J50_14265.
9. FMN <=> FAD. ATP + FMN <=> Diphosphate + FAD (R00161, EC 2.7.7.2). Catalysed by riboflavin kinase / FMN adenylyltransferase: I6J50_14265.

[Lysine biosynthesis, DAP aminotransferase pathway, aspartate => lysine (module M00527, complete in this genome)]
1. L-Aspartate <=> 4-Phospho-L-aspartate. ATP + L-Aspartate <=> ADP + 4-Phospho-L-aspartate (R00480, EC 2.7.2.4). Catalysed by aspartate kinase: I6J50_03570; bifunctional aspartokinase / homoserine dehydrogenase 1: thrA (I6J50_12265).
2. 4-Phospho-L-aspartate <=> L-Aspartate 4-semialdehyde. L-Aspartate 4-semialdehyde + Orthophosphate + NADP+ <=> 4-Phospho-L-aspartate + NADPH + H+ (R02291, EC 1.2.1.11). Catalysed by aspartate-semialdehyde dehydrogenase: I6J50_00265.
3. L-Aspartate 4-semialdehyde <=> (2S,4S)-4-Hydroxy-2,3,4,5-tetrahydrodipicolinate. L-Aspartate 4-semialdehyde + Pyruvate <=> (2S,4S)-4-Hydroxy-2,3,4,5-tetrahydrodipicolinate + H2O (R10147, EC 4.3.3.7). Catalysed by 4-hydroxy-tetrahydrodipicolinate synthase: I6J50_06310.
4. (2S,4S)-4-Hydroxy-2,3,4,5-tetrahydrodipicolinate <=> 2,3,4,5-Tetrahydrodipicolinate. 2,3,4,5-Tetrahydrodipicolinate + NAD+ + H2O <=> (2S,4S)-4-Hydroxy-2,3,4,5-tetrahydrodipicolinate + NADH + H+ (R04198, EC 1.17.1.8). Catalysed by 4-hydroxy-tetrahydrodipicolinate reductase: dapB (I6J50_14450). Alternatively: 2,3,4,5-Tetrahydrodipicolinate + NADP+ + H2O <=> (2S,4S)-4-Hydroxy-2,3,4,5-tetrahydrodipicolinate + NADPH + H+ (R04199, EC 1.17.1.8). Catalysed by 4-hydroxy-tetrahydrodipicolinate reductase: dapB.
5. 2,3,4,5-Tetrahydrodipicolinate <=> LL-2,6-Diaminoheptanedioate. LL-2,6-Diaminoheptanedioate + 2-Oxoglutarate <=> 2,3,4,5-Tetrahydrodipicolinate + L-Glutamate + H2O (R07613, EC 2.6.1.83). Catalysed by LL-diaminopimelate aminotransferase: I6J50_02635, I6J50_02900, I6J50_03495.
6. LL-2,6-Diaminoheptanedioate <=> meso-2,6-Diaminoheptanedioate (R02735, EC 5.1.1.7). Catalysed by diaminopimelate epimerase: I6J50_02895.
7. meso-2,6-Diaminoheptanedioate <=> L-Lysine. meso-2,6-Diaminoheptanedioate <=> L-Lysine + CO2 (R00451, EC 4.1.1.20). Catalysed by diaminopimelate decarboxylase: lysA (I6J50_03565).

[Tryptophan biosynthesis, chorismate => tryptophan (module M00023, complete in this genome)]
1. Chorismate <=> Anthranilate. Chorismate + Ammonia <=> Anthranilate + Pyruvate + H2O (R00985, EC 4.1.3.27). Catalysed by anthranilate synthase component I: I6J50_03250; anthranilate synthase component II: I6J50_03245. Alternatively: Chorismate + L-Glutamine <=> Anthranilate + Pyruvate + L-Glutamate (R00986, EC 4.1.3.27). Catalysed by anthranilate synthase component I: I6J50_03250; anthranilate synthase component II: I6J50_03245.
2. Anthranilate <=> N-(5-Phospho-D-ribosyl)anthranilate. N-(5-Phospho-D-ribosyl)anthranilate + Diphosphate <=> Anthranilate + 5-Phospho-alpha-D-ribose 1-diphosphate (R01073, EC 2.4.2.18). Catalysed by anthranilate phosphoribosyltransferase: trpD (I6J50_03240).
3. N-(5-Phospho-D-ribosyl)anthranilate <=> 1-(2-Carboxyphenylamino)-1-deoxy-D-ribulose 5-phosphate (R03509, EC 5.3.1.24). Catalysed by phosphoribosylanthranilate isomerase: I6J50_03230.
4. 1-(2-Carboxyphenylamino)-1-deoxy-D-ribulose 5-phosphate <=> Indoleglycerol phosphate. 1-(2-Carboxyphenylamino)-1-deoxy-D-ribulose 5-phosphate <=> Indoleglycerol phosphate + CO2 + H2O (R03508, EC 4.1.1.48). Catalysed by indole-3-glycerol phosphate synthase: trpC (I6J50_03235).
5. Indoleglycerol phosphate <=> L-Tryptophan. L-Serine + Indoleglycerol phosphate <=> L-Tryptophan + D-Glyceraldehyde 3-phosphate + H2O (R02722, EC 4.2.1.20). Catalysed by tryptophan synthase alpha chain: I6J50_03225; tryptophan synthase beta chain: trpB (I6J50_03255); tryptophan synthase beta chain: I6J50_02975.

[Pantothenate biosynthesis, valine/L-aspartate => pantothenate (module M00119, complete in this genome)]
1. L-Valine <=> 3-Methyl-2-oxobutanoic acid. Reaction R01214 (I6J50_00380), as in step 5 of module M00019.
2. 3-Methyl-2-oxobutanoic acid <=> 2-Dehydropantoate. 5,10-Methylenetetrahydrofolate + 3-Methyl-2-oxobutanoic acid + H2O <=> Tetrahydrofolate + 2-Dehydropantoate (R01226, EC 2.1.2.11). Catalysed by 3-methyl-2-oxobutanoate hydroxymethyltransferase: panB (I6J50_08940).
3. 2-Dehydropantoate <=> (R)-Pantoate. (R)-Pantoate + NADP+ <=> 2-Dehydropantoate + NADPH + H+ (R02472, EC 1.1.1.169). Catalysed by 2-dehydropantoate 2-reductase: I6J50_14575.
4. New starting compound: L-Aspartate <=> beta-Alanine. L-Aspartate <=> beta-Alanine + CO2 (R00489, EC 4.1.1.11). Catalysed by aspartate 1-decarboxylase: I6J50_03475.
5. (R)-Pantoate + beta-Alanine <=> Pantothenate. ATP + (R)-Pantoate + beta-Alanine <=> AMP + Diphosphate + Pantothenate (R02473, EC 6.3.2.1). Catalysed by pantoate--beta-alanine ligase: I6J50_03470.

[Leucine biosynthesis, 2-oxoisovalerate => 2-oxoisocaproate (module M00432, complete in this genome)]
1. 3-Methyl-2-oxobutanoic acid + Acetyl-CoA <=> alpha-Isopropylmalate. alpha-Isopropylmalate + CoA <=> Acetyl-CoA + 3-Methyl-2-oxobutanoic acid + H2O (R01213, EC 2.3.3.13). Catalysed by 2-isopropylmalate synthase: I6J50_12070.
2. alpha-Isopropylmalate <=> (2R,3S)-3-Isopropylmalate. alpha-Isopropylmalate <=> 2-Isopropylmaleate + H2O (R03968, EC 4.2.1.33). Catalysed by 3-isopropylmalate/(R)-2-methylmalate dehydratase large subunit: leuC (I6J50_12065); 3-isopropylmalate/(R)-2-methylmalate dehydratase small subunit: leuD (I6J50_12060). Then: (2R,3S)-3-Isopropylmalate <=> 2-Isopropylmaleate + H2O (R04001, EC 4.2.1.33). Catalysed by 3-isopropylmalate/(R)-2-methylmalate dehydratase large subunit: leuC; 3-isopropylmalate/(R)-2-methylmalate dehydratase small subunit: leuD.
3. (2R,3S)-3-Isopropylmalate => 4-Methyl-2-oxopentanoate. (2R,3S)-3-Isopropylmalate + NAD+ <=> (2S)-2-Isopropyl-3-oxosuccinate + NADH + H+ (R04426, EC 1.1.1.85). Catalysed by 3-isopropylmalate dehydrogenase: leuB (I6J50_12050). Then: 4-Methyl-2-oxopentanoate + CO2 <=> (2S)-2-Isopropyl-3-oxosuccinate (R01652). Non-enzymatic.

[dTDP-L-Rha biosynthesis, Glc-1P => dTDP-L-Rha (module M00793, complete in this genome)]
1. D-Glucose 1-phosphate <=> dTDP-glucose. dTTP + D-Glucose 1-phosphate <=> Diphosphate + dTDP-glucose (R02328, EC 2.7.7.24). Catalysed by glucose-1-phosphate thymidylyltransferase: rfbA (I6J50_08330).
2. dTDP-glucose <=> dTDP-4-oxo-6-deoxy-D-glucose. dTDP-glucose <=> dTDP-4-oxo-6-deoxy-D-glucose + H2O (R06513, EC 4.2.1.46). Catalysed by dTDP-glucose 4,6-dehydratase: rfbB (I6J50_00335).
3. dTDP-4-oxo-6-deoxy-D-glucose <=> dTDP-4-dehydro-beta-L-rhamnose (R06514, EC 5.1.3.13). Catalysed by dTDP-4-dehydrorhamnose 3,5-epimerase: rfbC (I6J50_08335).
4. dTDP-4-dehydro-beta-L-rhamnose <=> dTDP-L-rhamnose. dTDP-L-rhamnose + NADP+ <=> dTDP-4-dehydro-beta-L-rhamnose + NADPH + H+ (R02777, EC 1.1.1.133). Catalysed by dTDP-4-dehydrorhamnose reductase: rfbD (I6J50_12360).

[Cysteine biosynthesis, serine => cysteine (module M00021, complete in this genome)]
1. L-Serine <=> O-Acetyl-L-serine. L-Serine + Acetyl-CoA <=> O-Acetyl-L-serine + CoA (R00586, EC 2.3.1.30). Catalysed by serine O-acetyltransferase: I6J50_15035.
2. O-Acetyl-L-serine + Hydrogen sulfide <=> L-Cysteine. O-Acetyl-L-serine + Hydrogen sulfide <=> L-Cysteine + Acetate (R00897, EC 2.5.1.47). Catalysed by cysteine synthase: cysK (I6J50_11665).

[C5 isoprenoid biosynthesis, non-mevalonate pathway (module M00096, partly present)]
1. D-Glyceraldehyde 3-phosphate + Pyruvate <=> 1-Deoxy-D-xylulose 5-phosphate. Pyruvate + D-Glyceraldehyde 3-phosphate <=> 1-Deoxy-D-xylulose 5-phosphate + CO2 (R05636, EC 2.2.1.7). Catalysed by 1-deoxy-D-xylulose-5-phosphate synthase: I6J50_17540.
2. 1-Deoxy-D-xylulose 5-phosphate <=> 2-C-Methyl-D-erythritol 4-phosphate. 2-C-Methyl-D-erythritol 4-phosphate + NADP+ <=> 1-Deoxy-D-xylulose 5-phosphate + NADPH + H+ (R05688, EC 1.1.1.267). Catalysed by 1-deoxy-D-xylulose-5-phosphate reductoisomerase: I6J50_17075.
3. 2-C-Methyl-D-erythritol 4-phosphate <=> 4-(Cytidine 5'-diphospho)-2-C-methyl-D-erythritol. 2-C-Methyl-D-erythritol 4-phosphate + CTP <=> 4-(Cytidine 5'-diphospho)-2-C-methyl-D-erythritol + Diphosphate (R05633, EC 2.7.7.60). Catalysed by 2-C-methyl-D-erythritol 4-phosphate cytidylyltransferase: I6J50_00490.
4. 4-(Cytidine 5'-diphospho)-2-C-methyl-D-erythritol <=> 2-Phospho-4-(cytidine 5'-diphospho)-2-C-methyl-D-erythritol. 4-(Cytidine 5'-diphospho)-2-C-methyl-D-erythritol + ATP <=> 2-Phospho-4-(cytidine 5'-diphospho)-2-C-methyl-D-erythritol + ADP (R05634, EC 2.7.1.148). Catalysed by 4-diphosphocytidyl-2-C-methyl-D-erythritol kinase: I6J50_03955.
5. 2-Phospho-4-(cytidine 5'-diphospho)-2-C-methyl-D-erythritol <=> 2-C-Methyl-D-erythritol 2,4-cyclodiphosphate. 2-Phospho-4-(cytidine 5'-diphospho)-2-C-methyl-D-erythritol <=> 2-C-Methyl-D-erythritol 2,4-cyclodiphosphate + CMP (R05637, EC 4.6.1.12). Catalysed by 2-C-methyl-D-erythritol 2,4-cyclodiphosphate synthase: I6J50_16995.
6. 2-C-Methyl-D-erythritol 2,4-cyclodiphosphate <=> 1-Hydroxy-2-methyl-2-butenyl 4-diphosphate. 2-C-Methyl-D-erythritol 2,4-cyclodiphosphate + 2 Reduced ferredoxin <=> 1-Hydroxy-2-methyl-2-butenyl 4-diphosphate + H2O + 2 Oxidized ferredoxin (R08689, EC 1.17.7.1). Catalysed by (E)-4-hydroxy-3-methylbut-2-enyl-diphosphate synthase: I6J50_16430. Alternatively: 1-Hydroxy-2-methyl-2-butenyl 4-diphosphate + H2O + Oxidized flavodoxin <=> 2-C-Methyl-D-erythritol 2,4-cyclodiphosphate + Reduced flavodoxin (R10859, EC 1.17.7.3). Catalysed by (E)-4-hydroxy-3-methylbut-2-enyl-diphosphate synthase: I6J50_16430.
7. 1-Hydroxy-2-methyl-2-butenyl 4-diphosphate <=> Isopentenyl diphosphate. 1-Hydroxy-2-methyl-2-butenyl 4-diphosphate + 2 Reduced ferredoxin + 2 H+ <=> Isopentenyl diphosphate + 2 Oxidized ferredoxin + H2O (R05884, EC 1.17.7.4). Catalysed by 4-hydroxy-3-methylbut-2-en-1-yl diphosphate reductase: I6J50_00050.
8. Isopentenyl diphosphate <=> Dimethylallyl diphosphate. Reaction R01123. No gene is listed for this step.

[Menaquinone biosynthesis, chorismate (+ polyprenyl-PP) => menaquinol (module M00116, partly present)]
1. Chorismate <=> Isochorismate (R01717, EC 5.4.4.2). Catalysed by isochorismate synthase: I6J50_02575.
2. Isochorismate <=> 2-Succinyl-5-enolpyruvyl-6-hydroxy-3-cyclohexene-1-carboxylate. Isochorismate + 2-Oxoglutarate <=> 2-Succinyl-5-enolpyruvyl-6-hydroxy-3-cyclohexene-1-carboxylate + CO2 (R08165, EC 2.2.1.9). Catalysed by 2-succinyl-5-enolpyruvyl-6-hydroxy-3-cyclohexene-1-carboxylate synthase: menD (I6J50_02570).
3. 2-Succinyl-5-enolpyruvyl-6-hydroxy-3-cyclohexene-1-carboxylate <=> (1R,6R)-6-Hydroxy-2-succinylcyclohexa-2,4-diene-1-carboxylate. Reaction R08166. No gene is listed for this step.
4. (1R,6R)-6-Hydroxy-2-succinylcyclohexa-2,4-diene-1-carboxylate <=> 2-Succinylbenzoate. 2-Succinylbenzoate + H2O <=> (1R,6R)-6-Hydroxy-2-succinylcyclohexa-2,4-diene-1-carboxylate (R04031, EC 4.2.1.113). Catalysed by o-succinylbenzoate synthase: I6J50_02560.
5. 2-Succinylbenzoate <=> 2-Succinylbenzoyl-CoA. ATP + 2-Succinylbenzoate + CoA <=> AMP + Diphosphate + 2-Succinylbenzoyl-CoA (R04030, EC 6.2.1.26). Catalysed by o-succinylbenzoate---CoA ligase: I6J50_02555.
6. 2-Succinylbenzoyl-CoA <=> 1,4-Dihydroxy-2-naphthoyl-CoA. 2-Succinylbenzoyl-CoA <=> 1,4-Dihydroxy-2-naphthoyl-CoA + H2O (R07263, EC 4.1.3.36). Catalysed by naphthoate synthase: menB (I6J50_02565).
7. 1,4-Dihydroxy-2-naphthoyl-CoA <=> 1,4-Dihydroxy-2-naphthoate. Reaction R07262. No gene is listed for this step.
8. 1,4-Dihydroxy-2-naphthoate + all-trans-Polyprenyl diphosphate <=> Demethylmenaquinol. all-trans-Polyprenyl diphosphate + 1,4-Dihydroxy-2-naphthoate <=> Demethylmenaquinol + Diphosphate + CO2 (R10757, EC 2.5.1.74). Catalysed by 1,4-dihydroxy-2-naphthoate polyprenyltransferase: I6J50_17000.
9. Demethylmenaquinol <=> Menaquinol. Demethylmenaquinol + S-Adenosyl-L-methionine <=> Menaquinol + S-Adenosyl-L-homocysteine (R09736, EC 2.1.1.163). Catalysed by demethylmenaquinone methyltransferase / 2-methoxy-6-polyprenyl-1,4-benzoquinol methylase: ubiE (I6J50_04710).

[Shikimate pathway, phosphoenolpyruvate + erythrose-4P => chorismate (module M00022, partly present)]
1. Phosphoenolpyruvate + D-Erythrose 4-phosphate <=> 2-Dehydro-3-deoxy-D-arabino-heptonate 7-phosphate. Reaction R01826. No gene is listed for this step.
2. 2-Dehydro-3-deoxy-D-arabino-heptonate 7-phosphate <=> 3-Dehydroquinate. 2-Dehydro-3-deoxy-D-arabino-heptonate 7-phosphate <=> 3-Dehydroquinate + Orthophosphate (R03083, EC 4.2.3.4). Catalysed by 3-dehydroquinate synthase: aroB (I6J50_17490).
3. 3-Dehydroquinate <=> 3-Dehydroshikimate. 3-Dehydroquinate <=> 3-Dehydroshikimate + H2O (R03084, EC 4.2.1.10). Catalysed by 3-dehydroquinate dehydratase II: aroQ (I6J50_16245).
4. 3-Dehydroshikimate <=> Shikimate. Reaction R02413. No gene is listed for this step.
5. Shikimate <=> Shikimate 3-phosphate. ATP + Shikimate <=> ADP + Shikimate 3-phosphate (R02412, EC 2.7.1.71). Catalysed by shikimate kinase: I6J50_16555.
6. Shikimate 3-phosphate <=> 5-O-(1-Carboxyvinyl)-3-phosphoshikimate. Phosphoenolpyruvate + Shikimate 3-phosphate <=> Orthophosphate + 5-O-(1-Carboxyvinyl)-3-phosphoshikimate (R03460, EC 2.5.1.19). Catalysed by 3-phosphoshikimate 1-carboxyvinyltransferase: I6J50_17465.
7. 5-O-(1-Carboxyvinyl)-3-phosphoshikimate <=> Chorismate. 5-O-(1-Carboxyvinyl)-3-phosphoshikimate <=> Chorismate + Orthophosphate (R01714, EC 4.2.3.5). Catalysed by chorismate synthase: aroC (I6J50_03265).

[Threonine biosynthesis, aspartate => homoserine => threonine (module M00018, partly present)]
1. L-Aspartate <=> 4-Phospho-L-aspartate. Reaction R00480 (I6J50_03570, thrA), as in step 1 of module M00527.
2. 4-Phospho-L-aspartate <=> L-Aspartate 4-semialdehyde. Reaction R02291 (I6J50_00265), as in step 2 of module M00527.
3. L-Aspartate 4-semialdehyde <=> L-Homoserine. L-Homoserine + NAD+ <=> L-Aspartate 4-semialdehyde + NADH + H+ (R01773, EC 1.1.1.3). Catalysed by bifunctional aspartokinase / homoserine dehydrogenase 1: thrA. Alternatively: L-Homoserine + NADP+ <=> L-Aspartate 4-semialdehyde + NADPH + H+ (R01775, EC 1.1.1.3). Catalysed by bifunctional aspartokinase / homoserine dehydrogenase 1: thrA.
4. L-Homoserine <=> O-Phospho-L-homoserine. Reaction R01771. No gene is listed for this step.
5. O-Phospho-L-homoserine <=> L-Threonine. O-Phospho-L-homoserine + H2O <=> L-Threonine + Orthophosphate (R01466, EC 4.2.3.1). Catalysed by threonine synthase: thrC (I6J50_12255).

[Glyoxylate cycle (module M00012, partly present)]
1. Acetyl-CoA + Oxaloacetate <=> Citrate. Citrate + CoA <=> Acetyl-CoA + H2O + Oxaloacetate (R00351, EC 2.3.3.1, 2.3.3.5). Catalysed by citrate synthase: I6J50_01385.
2. Citrate <=> cis-Aconitate. Citrate <=> cis-Aconitate + H2O (R01325, EC 4.2.1.3). Catalysed by aconitate hydratase: I6J50_01375.
3. cis-Aconitate <=> Isocitrate. Isocitrate <=> cis-Aconitate + H2O (R01900, EC 4.2.1.3). Catalysed by aconitate hydratase: I6J50_01375.
4. Isocitrate <=> Glyoxylate. Reaction R00479. No gene is listed for this step.
5. Acetyl-CoA + Glyoxylate => (S)-Malate. Reaction R00472 or R00473 then R10612. No gene is listed for this step.
6. (S)-Malate <=> Oxaloacetate. (S)-Malate + NAD+ <=> Oxaloacetate + NADH + H+ (R00342, EC 1.1.1.37). Catalysed by malate dehydrogenase: I6J50_17205.

[Ornithine-ammonia cycle (module M00978, partly present)]
1. Ammonia <=> L-Glutamine. ATP + L-Glutamate + Ammonia <=> ADP + Orthophosphate + L-Glutamine (R00253, EC 6.3.1.2). Catalysed by glutamine synthetase: I6J50_02905, I6J50_03490.
2. L-Glutamine <=> Carbamoyl phosphate. 2 ATP + L-Glutamine + HCO3- + H2O <=> 2 ADP + Orthophosphate + L-Glutamate + Carbamoyl phosphate (R00575, EC 6.3.5.5). Catalysed by carbamoyl-phosphate synthase large subunit: carB (I6J50_02410), carB (I6J50_13000); carbamoyl-phosphate synthase small subunit: carA (I6J50_02405).
3. Carbamoyl phosphate <=> L-Citrulline. Reaction R01398. No gene is listed for this step.
4. L-Citrulline <=> N-(L-Arginino)succinate. ATP + L-Citrulline + L-Aspartate <=> AMP + Diphosphate + N-(L-Arginino)succinate (R01954, EC 6.3.4.5). Catalysed by argininosuccinate synthase: I6J50_13550.
5. N-(L-Arginino)succinate <=> L-Arginine. N-(L-Arginino)succinate <=> Fumarate + L-Arginine (R01086, EC 4.3.2.1). Catalysed by argininosuccinate lyase: argH (I6J50_16330).
6. L-Arginine <=> CO2 + Ammonia. Reaction R13308. No gene is listed for this step.

[Phenylalanine biosynthesis, chorismate => phenylpyruvate => phenylalanine (module M00024, partly present)]
1. Chorismate <=> Prephenate (R01715, EC 5.4.99.5). Catalysed by chorismate mutase: I6J50_02630.
2. Prephenate <=> Phenylpyruvate. Prephenate <=> Phenylpyruvate + H2O + CO2 (R01373, EC 4.2.1.51). Catalysed by prephenate dehydratase: I6J50_02640.
3. Phenylpyruvate <=> L-Phenylalanine. L-Phenylalanine + 2-Oxoglutarate <=> Phenylpyruvate + L-Glutamate (R00694, EC 2.6.1.1, 2.6.1.9). Catalysed by aspartate aminotransferase: I6J50_03540, I6J50_11655; histidinol-phosphate aminotransferase: hisC.

[C10-C20 isoprenoid biosynthesis, bacteria (module M00364, partly present)]
1. Dimethylallyl diphosphate + Isopentenyl diphosphate <=> Geranyl diphosphate. Dimethylallyl diphosphate + Isopentenyl diphosphate <=> Diphosphate + Geranyl diphosphate (R01658, EC 2.5.1.1). Catalysed by geranylgeranyl diphosphate synthase, type II: I6J50_00065.
2. Geranyl diphosphate + Isopentenyl diphosphate <=> trans,trans-Farnesyl diphosphate. Geranyl diphosphate + Isopentenyl diphosphate <=> Diphosphate + trans,trans-Farnesyl diphosphate (R02003, EC 2.5.1.10). Catalysed by geranylgeranyl diphosphate synthase, type II: I6J50_00065.
3. trans,trans-Farnesyl diphosphate + Isopentenyl diphosphate <=> Geranylgeranyl diphosphate. trans,trans-Farnesyl diphosphate + Isopentenyl diphosphate <=> Diphosphate + Geranylgeranyl diphosphate (R02061, EC 2.5.1.29). Catalysed by geranylgeranyl diphosphate synthase, type II: I6J50_00065.

[Further reactions]
- L-Glutamate <=> L-Glutamyl-tRNA(Glu). tRNA(Glu) + L-Glutamate + ATP <=> L-Glutamyl-tRNA(Glu) + Diphosphate + AMP (R05578, EC 6.1.1.17). Catalysed by glutamyl-tRNA synthetase: I6J50_14205.
- Hydroxymethylbilane <=> Uroporphyrinogen III. Hydroxymethylbilane <=> Uroporphyrinogen III + H2O (R03165, EC 4.2.1.75). Catalysed by uroporphyrinogen-III synthase: I6J50_14675.
- Uroporphyrinogen III <=> Coproporphyrinogen III. Uroporphyrinogen III <=> Coproporphyrinogen III + 4 CO2 (R03197, EC 4.1.1.37). Catalysed by uroporphyrinogen decarboxylase: I6J50_00900.
- 2-Phosphoglycolate <=> Glycolate. 2-Phosphoglycolate + H2O <=> Glycolate + Orthophosphate (R01334, EC 3.1.3.18). Catalysed by phosphoglycolate phosphatase: I6J50_02955, I6J50_11615.
- Hydrogen peroxide <=> Oxygen. 2 Hydrogen peroxide <=> Oxygen + 2 H2O (R00009, EC 1.11.1.6). Catalysed by catalase: I6J50_04985.
- Glycine <=> L-Serine. 5,10-Methylenetetrahydrofolate + Glycine + H2O <=> Tetrahydrofolate + L-Serine (R00945, EC 2.1.2.1). Catalysed by glycine hydroxymethyltransferase: I6J50_06640.
- Hydroxypyruvate <=> D-Glycerate. D-Glycerate + NAD+ <=> Hydroxypyruvate + NADH + H+ (R01388, EC 1.1.1.29). Catalysed by glycerate dehydrogenase: I6J50_08720.
- Glycine <=> Ammonia. Glycine + Tetrahydrofolate + NAD+ <=> 5,10-Methylenetetrahydrofolate + Ammonia + CO2 + NADH + H+ (R01221, EC 1.4.1.27). Catalysed by glycine cleavage system P protein (glycine dehydrogenase): gcvP (I6J50_07260); dihydrolipoyl dehydrogenase: lpdA (I6J50_14885); glycine cleavage system T protein (aminomethyltransferase): gcvT (I6J50_03030); glycine cleavage system H protein: gcvH (I6J50_16440).
- 2-Methoxy-6-all-trans-polyprenyl-1,4-benzoquinol <=> 5-Methoxy-2-methyl-3-(all-trans-polyprenyl)benzene-1,4-diol. S-Adenosyl-L-methionine + 2-Methoxy-6-all-trans-polyprenyl-1,4-benzoquinol <=> S-Adenosyl-L-homocysteine + 5-Methoxy-2-methyl-3-(all-trans-polyprenyl)benzene-1,4-diol (R09737, EC 2.1.1.201). Catalysed by demethylmenaquinone methyltransferase / 2-methoxy-6-polyprenyl-1,4-benzoquinol methylase: ubiE.
- D-Fructose 6-phosphate <=> D-Mannose 6-phosphate. D-Mannose 6-phosphate <=> D-Fructose 6-phosphate (R00772, EC 5.3.1.8). Catalysed by mannose-6-phosphate isomerase: I6J50_12730.
- D-Mannose 6-phosphate <=> D-Mannose 1-phosphate (R01818, EC 5.4.2.8). Catalysed by phosphomannomutase: glmM (I6J50_12150).
- D-Mannose 1-phosphate <=> GDP-mannose. GTP + D-Mannose 1-phosphate <=> Diphosphate + GDP-mannose (R00885, EC 2.7.7.13). Catalysed by mannose-1-phosphate guanylyltransferase: I6J50_08775, I6J50_13850.
- Anthraniloyl-CoA <=> 2-Methylquinolin-4-ol. Anthraniloyl-CoA + 2 Malonyl-CoA <=> 2-Methylquinolin-4-ol + 3 CO2 + 3 CoA (R12049, EC 2.3.1.-). Catalysed by acyl carrier protein: I6J50_15235.
